AGORA 1.03 Listeria monocytogenes 4a L99: Vitamin B2 metabolism
Organism: Listeria monocytogenes 4a L99
7 reactions and 11 genes.

- 4 Fe2+ + 4 H+ + O2 -> 4 Fe3+ + 2 H2O in the cytosol. Ferroxidase (EC 1.16.3.1), encoded by 565047.3.peg.969.
- ATP + GTP -> AMP + Guanosine 3-diphosphate 5-triphosphate + H+ in the cytosol. GTP diphosphokinase (EC 2.7.6.5), encoded by 565047.3.peg.1601 or (565047.3.peg.993 or 565047.3.peg.834 or 565047.3.peg.817).
- H2O + NMN -> phosphate + N-Ribosylnicotinamide in the cytosol. 5-Nucleotidase (dTMP) (EC 3.1.3.35, 3.1.3.5, 3.1.3.89), encoded by 565047.3.peg.155.
- ATP + Riboflavin -> ADP + FMN + H+ in the cytosol. Riboflavin Kinase (EC 2.7.1.26), encoded by (565047.3.peg.754 or 565047.3.peg.1406) and (565047.3.peg.754 or 565047.3.peg.1406).
- ATP + FMN + H+ -> FAD + Diphosphate in the cytosol. FMN Adenylyltransferase (EC 2.7.7.2), encoded by (565047.3.peg.754 or 565047.3.peg.1406) and (565047.3.peg.754 or 565047.3.peg.1406).
- FMN + H+ + NADH -> Reduced FMN + NAD+ in the cytosol. FMN reductase (EC 1.5.1.-, 1.5.1.36, 1.5.1.39), encoded by 565047.3.peg.2379.
- FMN + H+ + NADPH -> Reduced FMN + NADP+ in the cytosol. FMN reductase (EC 1.5.1.-, 1.5.1.38, 1.5.1.39), encoded by 565047.3.peg.2379 or (565047.3.peg.962 or 565047.3.peg.2202).

Genes: 565047.3.peg.969, 565047.3.peg.754, 565047.3.peg.1406, 565047.3.peg.2379, 565047.3.peg.962, 565047.3.peg.2202, 565047.3.peg.1601, 565047.3.peg.993, 565047.3.peg.834, 565047.3.peg.817, 565047.3.peg.155